# Biosynthesis of cofactors - Ereboglobus luteus
KEGG pathway elut01240
Organism: Ereboglobus luteus (Prokaryotes > Bacteria > Verrucomicrobiota > Ereboglobus)
Genes are placed on KEGG's reference pathway by orthology. The organism may not use every step.
Class: Pathway map

[Heme biosynthesis, plants and bacteria, glutamate => heme (module M00121, complete in this genome)]
1) L-Glutamate => L-Glutamyl-tRNA(Glu). tRNA(Glu) + L-Glutamate + ATP <=> L-Glutamyl-tRNA(Glu) + Diphosphate + AMP (R05578, EC 6.1.1.17). Catalysed by glutamyl-tRNA synthetase: CKA38_04120, CKA38_07230.
2) L-Glutamyl-tRNA(Glu) => (S)-4-Amino-5-oxopentanoate. L-Glutamyl-tRNA(Glu) + NADPH + H+ <=> (S)-4-Amino-5-oxopentanoate + tRNA(Glu) + NADP+ (R04109, EC 1.2.1.70). Catalysed by glutamyl-tRNA reductase: CKA38_00985.
3) (S)-4-Amino-5-oxopentanoate => 5-Aminolevulinate. 5-Aminolevulinate <=> (S)-4-Amino-5-oxopentanoate (R02272, EC 5.4.3.8). Catalysed by glutamate-1-semialdehyde 2,1-aminomutase: hemL (CKA38_08630).
4) 5-Aminolevulinate => Porphobilinogen. 2 5-Aminolevulinate <=> Porphobilinogen + 2 H2O (R00036, EC 4.2.1.24). Catalysed by porphobilinogen synthase: CKA38_11730.
5) Porphobilinogen => Hydroxymethylbilane. 4 Porphobilinogen + H2O <=> Hydroxymethylbilane + 4 Ammonia (R00084, EC 2.5.1.61). Catalysed by hydroxymethylbilane synthase: CKA38_10300.
6) Hydroxymethylbilane => Uroporphyrinogen III. Hydroxymethylbilane <=> Uroporphyrinogen III + H2O (R03165, EC 4.2.1.75). Catalysed by uroporphyrinogen III methyltransferase / synthase: CKA38_09255.
7) Uroporphyrinogen III => Coproporphyrinogen III. Uroporphyrinogen III <=> Coproporphyrinogen III + 4 CO2 (R03197, EC 4.1.1.37). Catalysed by uroporphyrinogen decarboxylase: CKA38_04595, CKA38_06580.
8) Coproporphyrinogen III => Protoporphyrinogen IX. Coproporphyrinogen III + 2 S-Adenosyl-L-methionine <=> Protoporphyrinogen IX + 2 CO2 + 2 L-Methionine + 2 5'-Deoxyadenosine (R06895, EC 1.3.98.3). Catalysed by oxygen-independent coproporphyrinogen III oxidase: hemN (CKA38_14755).
9) Protoporphyrinogen IX => Protoporphyrin. Protoporphyrinogen IX + 3 Oxygen <=> Protoporphyrin + 3 Hydrogen peroxide (R03222, EC 1.3.3.4). Catalysed by protoporphyrinogen/coproporphyrinogen III oxidase: hemG (CKA38_01455).
10) Protoporphyrin => Heme. Protoporphyrin + Fe2+ <=> Heme + 2 H+ (R00310, EC 4.98.1.1). Catalysed by protoporphyrin/coproporphyrin ferrochelatase: CKA38_09395.

[Tetrahydrofolate biosynthesis, GTP => THF (module M00126, complete in this genome)]
1) GTP => Formamidopyrimidine nucleoside triphosphate. GTP + H2O <=> Formamidopyrimidine nucleoside triphosphate (R00428, EC 3.5.4.16). Catalysed by GTP cyclohydrolase IB: CKA38_09475.
2) Formamidopyrimidine nucleoside triphosphate => 2,5-Diaminopyrimidine nucleoside triphosphate. Formamidopyrimidine nucleoside triphosphate + H2O <=> 2,5-Diaminopyrimidine nucleoside triphosphate + Formate (R05046, EC 3.5.4.16). Catalysed by GTP cyclohydrolase IB: CKA38_09475.
3) 2,5-Diaminopyrimidine nucleoside triphosphate <=> 2,5-Diamino-6-(5'-triphosphoryl-3',4'-trihydroxy-2'-oxopentyl)-amino-4-oxopyrimidine (R05048, EC 3.5.4.16). Catalysed by GTP cyclohydrolase IB: CKA38_09475.
4) 2,5-Diamino-6-(5'-triphosphoryl-3',4'-trihydroxy-2'-oxopentyl)-amino-4-oxopyrimidine => 7,8-Dihydroneopterin 3'-triphosphate. 7,8-Dihydroneopterin 3'-triphosphate + H2O <=> 2,5-Diamino-6-(5'-triphosphoryl-3',4'-trihydroxy-2'-oxopentyl)-amino-4-oxopyrimidine (R04639, EC 3.5.4.16). Catalysed by GTP cyclohydrolase IB: CKA38_09475.
5) 7,8-Dihydroneopterin 3'-triphosphate => Dihydroneopterin phosphate. Reaction R04638. No gene is listed for this step.
6) Dihydroneopterin phosphate => 7,8-Dihydroneopterin. Reaction R04621. No gene is listed for this step.
Alternative to steps 5-6: 7,8-Dihydroneopterin 3'-triphosphate => 7,8-Dihydroneopterin. 7,8-Dihydroneopterin 3'-triphosphate + 3 H2O <=> 7,8-Dihydroneopterin + 3 Orthophosphate (R04620, EC 3.1.3.1). Catalysed by alkaline phosphatase: CKA38_00530.
7) 7,8-Dihydroneopterin => 6-(Hydroxymethyl)-7,8-dihydropterin. 7,8-Dihydroneopterin <=> Glycolaldehyde + 6-(Hydroxymethyl)-7,8-dihydropterin (R03504, EC 4.1.2.25). Catalysed by 7,8-dihydroneopterin aldolase/epimerase/oxygenase: folB (CKA38_07790).
8) 6-(Hydroxymethyl)-7,8-dihydropterin => 6-Hydroxymethyl-7,8-dihydropterin diphosphate. ATP + 6-(Hydroxymethyl)-7,8-dihydropterin <=> AMP + 6-Hydroxymethyl-7,8-dihydropterin diphosphate (R03503, EC 2.7.6.3). Catalysed by 2-amino-4-hydroxy-6-hydroxymethyldihydropteridine diphosphokinase: folK (CKA38_07795).
9) From the product of step 7: 6-(Hydroxymethyl)-7,8-dihydropterin => Dihydropteroate. 6-(Hydroxymethyl)-7,8-dihydropterin + 4-Aminobenzoate <=> Dihydropteroate + H2O (R03066, EC 2.5.1.15). Catalysed by dihydropteroate synthase: folP (CKA38_07785).
10) From the product of step 8: 6-Hydroxymethyl-7,8-dihydropterin diphosphate => Dihydropteroate. 6-Hydroxymethyl-7,8-dihydropterin diphosphate + 4-Aminobenzoate <=> Diphosphate + Dihydropteroate (R03067, EC 2.5.1.15). Catalysed by dihydropteroate synthase: folP.
11) Dihydropteroate => Dihydrofolate. ATP + Dihydropteroate + L-Glutamate <=> ADP + Orthophosphate + Dihydrofolate (R02237, EC 6.3.2.12, 6.3.2.17). Catalysed by dihydrofolate synthase / folylpolyglutamate synthase: CKA38_08695.
12) Dihydrofolate <=> Tetrahydrofolate. Tetrahydrofolate + NAD+ <=> Dihydrofolate + NADH + H+ (R00936, EC 1.5.1.3). Catalysed by dihydrofolate reductase: CKA38_13655. Alternatively: Tetrahydrofolate + NADP+ <=> Dihydrofolate + NADPH + H+ (R00939, EC 1.5.1.3). Catalysed by dihydrofolate reductase: CKA38_13655.

[Pyrimidine ribonucleotide biosynthesis, UMP => UDP/UTP,CDP/CTP (module M00052, complete in this genome)]
1) UMP <=> UDP. ATP + UMP <=> ADP + UDP (R00158, EC 2.7.4.22). Catalysed by uridylate kinase: CKA38_05430.
2) UDP <=> UTP. ATP + UDP <=> ADP + UTP (R00156, EC 2.7.4.6). Catalysed by nucleoside-diphosphate kinase: CKA38_09415.
3) UTP => CTP. ATP + UTP + Ammonia <=> ADP + Orthophosphate + CTP (R00571, EC 6.3.4.2). Catalysed by CTP synthase: pyrG (CKA38_08735). Alternatively: ATP + UTP + L-Glutamine + H2O <=> ADP + Orthophosphate + CTP + L-Glutamate (R00573, EC 6.3.4.2). Catalysed by CTP synthase: pyrG.
4) CTP <=> CDP. ATP + CDP <=> ADP + CTP (R00570, EC 2.7.4.6). Catalysed by nucleoside-diphosphate kinase: CKA38_09415.

[Pantothenate biosynthesis, valine/L-aspartate => pantothenate (module M00119, complete in this genome)]
1) L-Valine <=> 3-Methyl-2-oxobutanoic acid. L-Valine + 2-Oxoglutarate <=> 3-Methyl-2-oxobutanoic acid + L-Glutamate (R01214, EC 2.6.1.42). Catalysed by branched-chain amino acid aminotransferase: ilvE (CKA38_07410).
2) 3-Methyl-2-oxobutanoic acid => 2-Dehydropantoate. 5,10-Methylenetetrahydrofolate + 3-Methyl-2-oxobutanoic acid + H2O <=> Tetrahydrofolate + 2-Dehydropantoate (R01226, EC 2.1.2.11). Catalysed by 3-methyl-2-oxobutanoate hydroxymethyltransferase: panB (CKA38_03085).
3) 2-Dehydropantoate => (R)-Pantoate. (R)-Pantoate + NADP+ <=> 2-Dehydropantoate + NADPH + H+ (R02472, EC 1.1.1.169). Catalysed by 2-dehydropantoate 2-reductase: CKA38_10375.
4) New starting compound: L-Aspartate => beta-Alanine. L-Aspartate <=> beta-Alanine + CO2 (R00489, EC 4.1.1.11). Catalysed by aspartate 1-decarboxylase: CKA38_14920.
5) (R)-Pantoate + beta-Alanine => Pantothenate. ATP + (R)-Pantoate + beta-Alanine <=> AMP + Diphosphate + Pantothenate (R02473, EC 6.3.2.1). Catalysed by pantoate--beta-alanine ligase: CKA38_03405.

[Coenzyme A biosynthesis, pantothenate => CoA (module M00120, complete in this genome)]
1) Pantothenate => D-4'-Phosphopantothenate. ATP + Pantothenate <=> ADP + D-4'-Phosphopantothenate (R03018, EC 2.7.1.33). Catalysed by type III pantothenate kinase: CKA38_05600.
2) D-4'-Phosphopantothenate => (R)-4'-Phosphopantothenoyl-L-cysteine. CTP + D-4'-Phosphopantothenate + L-Cysteine <=> CMP + Diphosphate + (R)-4'-Phosphopantothenoyl-L-cysteine (R04231, EC 6.3.2.5). Catalysed by phosphopantothenoylcysteine decarboxylase / phosphopantothenate---cysteine ligase: CKA38_13465.
3) (R)-4'-Phosphopantothenoyl-L-cysteine => Pantetheine 4'-phosphate. (R)-4'-Phosphopantothenoyl-L-cysteine <=> Pantetheine 4'-phosphate + CO2 (R03269, EC 4.1.1.36). Catalysed by phosphopantothenoylcysteine decarboxylase / phosphopantothenate---cysteine ligase: CKA38_13465.
4) Pantetheine 4'-phosphate => Dephospho-CoA. ATP + Pantetheine 4'-phosphate <=> Diphosphate + Dephospho-CoA (R03035, EC 2.7.7.3). Catalysed by pantetheine-phosphate adenylyltransferase: CKA38_00235.
5) Dephospho-CoA => CoA. ATP + Dephospho-CoA <=> ADP + CoA (R00130, EC 2.7.1.24). Catalysed by dephospho-CoA kinase: coaE (CKA38_02295).

[Adenine ribonucleotide biosynthesis, IMP => ADP,ATP (module M00049, complete in this genome)]
1) IMP => N6-(1,2-Dicarboxyethyl)-AMP. GTP + IMP + L-Aspartate <=> GDP + Orthophosphate + N6-(1,2-Dicarboxyethyl)-AMP (R01135, EC 6.3.4.4). Catalysed by adenylosuccinate synthase: CKA38_14970.
2) N6-(1,2-Dicarboxyethyl)-AMP => AMP. N6-(1,2-Dicarboxyethyl)-AMP <=> Fumarate + AMP (R01083, EC 4.3.2.2). Catalysed by adenylosuccinate lyase: CKA38_04215.
3) AMP => ADP. ATP + AMP <=> 2 ADP (R00127, EC 2.7.4.3). Catalysed by adenylate kinase: CKA38_01040, CKA38_07725.
4) ADP => ATP. ATP + NDP <=> ADP + Nucleoside triphosphate (R00331, EC 2.7.4.6). Catalysed by nucleoside-diphosphate kinase: CKA38_09415.

[C1-unit interconversion, prokaryotes (module M00140, complete in this genome)]
1) Tetrahydrofolate => 5,10-Methylenetetrahydrofolate. 5,10-Methylenetetrahydrofolate + Glycine + H2O <=> Tetrahydrofolate + L-Serine (R00945, EC 2.1.2.1). Catalysed by glycine hydroxymethyltransferase: CKA38_11440.
2) 5,10-Methylenetetrahydrofolate <=> 5,10-Methenyltetrahydrofolate. 5,10-Methylenetetrahydrofolate + NADP+ <=> 5,10-Methenyltetrahydrofolate + NADPH (R01220, EC 1.5.1.5). Catalysed by methylenetetrahydrofolate dehydrogenase (NADP+) / methenyltetrahydrofolate cyclohydrolase: CKA38_07900.
3) 5,10-Methenyltetrahydrofolate <=> 10-Formyltetrahydrofolate. 5,10-Methenyltetrahydrofolate + H2O <=> 10-Formyltetrahydrofolate + H+ (R01655, EC 3.5.4.9). Catalysed by methylenetetrahydrofolate dehydrogenase (NADP+) / methenyltetrahydrofolate cyclohydrolase: CKA38_07900.
4) 10-Formyltetrahydrofolate => Tetrahydrofolate. Tetrahydrofolate + Formate + ATP <=> ADP + Orthophosphate + 10-Formyltetrahydrofolate (R00943, EC 6.3.4.3). Catalysed by formate--tetrahydrofolate ligase: CKA38_10110.

[Riboflavin biosynthesis, plants and bacteria, GTP => riboflavin/FMN/FAD (module M00125, partly present)]
1) GTP => 2,5-Diamino-6-(5-phospho-D-ribosylamino)pyrimidin-4(3H)-one. GTP + 4 H2O <=> Formate + 2,5-Diamino-6-(5-phospho-D-ribosylamino)pyrimidin-4(3H)-one + 2 Orthophosphate (R00425, EC 3.5.4.25). Catalysed by 3,4-dihydroxy 2-butanone 4-phosphate synthase / GTP cyclohydrolase II: ribB (CKA38_11380).
2) 2,5-Diamino-6-(5-phospho-D-ribosylamino)pyrimidin-4(3H)-one => 5-Amino-6-(5'-phosphoribosylamino)uracil. 2,5-Diamino-6-(5-phospho-D-ribosylamino)pyrimidin-4(3H)-one + H2O <=> 5-Amino-6-(5'-phosphoribosylamino)uracil + Ammonia (R03459, EC 3.5.4.26). Catalysed by diaminohydroxyphosphoribosylaminopyrimidine deaminase / 5-amino-6-(5-phosphoribosylamino)uracil reductase: ribD (CKA38_00120).
3) 5-Amino-6-(5'-phosphoribosylamino)uracil => 5-Amino-6-(5'-phospho-D-ribitylamino)uracil. 5-Amino-6-(5'-phospho-D-ribitylamino)uracil + NADP+ <=> 5-Amino-6-(5'-phosphoribosylamino)uracil + NADPH + H+ (R03458, EC 1.1.1.193). Catalysed by diaminohydroxyphosphoribosylaminopyrimidine deaminase / 5-amino-6-(5-phosphoribosylamino)uracil reductase: ribD.
4) 5-Amino-6-(5'-phospho-D-ribitylamino)uracil => 5-Amino-6-(1-D-ribitylamino)uracil. Reaction R07280. No gene is listed for this step.
5) New starting compound: D-Ribulose 5-phosphate => L-3,4-Dihydroxybutan-2-one 4-phosphate. D-Ribulose 5-phosphate <=> L-3,4-Dihydroxybutan-2-one 4-phosphate + Formate (R07281, EC 4.1.99.12). Catalysed by 3,4-dihydroxy 2-butanone 4-phosphate synthase / GTP cyclohydrolase II: ribB.
6) 5-Amino-6-(1-D-ribitylamino)uracil + L-3,4-Dihydroxybutan-2-one 4-phosphate => 6,7-Dimethyl-8-(D-ribityl)lumazine. 5-Amino-6-(1-D-ribitylamino)uracil + L-3,4-Dihydroxybutan-2-one 4-phosphate <=> 6,7-Dimethyl-8-(D-ribityl)lumazine + 2 H2O + Orthophosphate (R04457, EC 2.5.1.78). Catalysed by 6,7-dimethyl-8-ribityllumazine synthase: CKA38_11320.
7) 6,7-Dimethyl-8-(D-ribityl)lumazine => Riboflavin. 2 6,7-Dimethyl-8-(D-ribityl)lumazine <=> Riboflavin + 5-Amino-6-(1-D-ribitylamino)uracil (R00066, EC 2.5.1.9). Catalysed by riboflavin synthase: CKA38_09195.
8) Riboflavin => FMN. ATP + Riboflavin <=> ADP + FMN (R00549, EC 2.7.1.26). Catalysed by riboflavin kinase / FMN adenylyltransferase: ribF (CKA38_08700).
9) FMN => FAD. ATP + FMN <=> Diphosphate + FAD (R00161, EC 2.7.7.2). Catalysed by riboflavin kinase / FMN adenylyltransferase: ribF.

[Menaquinone biosynthesis, chorismate (+ polyprenyl-PP) => menaquinol (module M00116, partly present)]
1) Chorismate <=> Isochorismate (R01717, EC 5.4.4.2). Catalysed by menaquinone-specific isochorismate synthase: CKA38_10405.
2) Isochorismate => 2-Succinyl-5-enolpyruvyl-6-hydroxy-3-cyclohexene-1-carboxylate. Isochorismate + 2-Oxoglutarate <=> 2-Succinyl-5-enolpyruvyl-6-hydroxy-3-cyclohexene-1-carboxylate + CO2 (R08165, EC 2.2.1.9). Catalysed by 2-succinyl-5-enolpyruvyl-6-hydroxy-3-cyclohexene-1-carboxylate synthase: CKA38_10400.
3) 2-Succinyl-5-enolpyruvyl-6-hydroxy-3-cyclohexene-1-carboxylate => (1R,6R)-6-Hydroxy-2-succinylcyclohexa-2,4-diene-1-carboxylate. Reaction R08166. No gene is listed for this step.
4) (1R,6R)-6-Hydroxy-2-succinylcyclohexa-2,4-diene-1-carboxylate => 2-Succinylbenzoate. 2-Succinylbenzoate + H2O <=> (1R,6R)-6-Hydroxy-2-succinylcyclohexa-2,4-diene-1-carboxylate (R04031, EC 4.2.1.113). Catalysed by o-succinylbenzoate synthase: CKA38_14995.
5) 2-Succinylbenzoate => 2-Succinylbenzoyl-CoA. ATP + 2-Succinylbenzoate + CoA <=> AMP + Diphosphate + 2-Succinylbenzoyl-CoA (R04030, EC 6.2.1.26). Catalysed by o-succinylbenzoate---CoA ligase: CKA38_14990.
6) 2-Succinylbenzoyl-CoA => 1,4-Dihydroxy-2-naphthoyl-CoA. 2-Succinylbenzoyl-CoA <=> 1,4-Dihydroxy-2-naphthoyl-CoA + H2O (R07263, EC 4.1.3.36). Catalysed by naphthoate synthase: CKA38_02505.
7) 1,4-Dihydroxy-2-naphthoyl-CoA => 1,4-Dihydroxy-2-naphthoate. 1,4-Dihydroxy-2-naphthoyl-CoA + H2O <=> 1,4-Dihydroxy-2-naphthoate + CoA (R07262, EC 3.1.2.28). Catalysed by 1,4-dihydroxy-2-naphthoyl-CoA hydrolase: CKA38_02205.
8) 1,4-Dihydroxy-2-naphthoate + all-trans-Polyprenyl diphosphate => Demethylmenaquinol. all-trans-Polyprenyl diphosphate + 1,4-Dihydroxy-2-naphthoate <=> Demethylmenaquinol + Diphosphate + CO2 (R10757, EC 2.5.1.74). Catalysed by 1,4-dihydroxy-2-naphthoate polyprenyltransferase: CKA38_15065.
9) Demethylmenaquinol => Menaquinol. Demethylmenaquinol + S-Adenosyl-L-methionine <=> Menaquinol + S-Adenosyl-L-homocysteine (R09736, EC 2.1.1.163). Catalysed by demethylmenaquinone methyltransferase / 2-methoxy-6-polyprenyl-1,4-benzoquinol methylase: CKA38_07245.

[Pimeloyl-ACP biosynthesis, BioC-BioH pathway, malonyl-ACP => pimeloyl-ACP (module M00572, partly present)]
1) Malonyl-[acyl-carrier protein] => Malonyl-[acp] methyl ester. Reaction R09543. No gene is listed for this step.
2) Malonyl-[acp] methyl ester => 3-Ketoglutaryl-[acp] methyl ester. Malonyl-[acp] methyl ester + Malonyl-[acyl-carrier protein] <=> 3-Ketoglutaryl-[acp] methyl ester + CO2 + Acyl-carrier protein (R10115, EC 2.3.1.179, 2.3.1.41). Catalysed by 3-oxoacyl-[acyl-carrier-protein] synthase I: CKA38_04500, CKA38_06285, CKA38_07500; 3-oxoacyl-[acyl-carrier-protein] synthase II: CKA38_01830, fabF (CKA38_03960).
3) 3-Ketoglutaryl-[acp] methyl ester => 3-Hydroxyglutaryl-[acp] methyl ester. 3-Ketoglutaryl-[acp] methyl ester + NADPH + H+ <=> 3-Hydroxyglutaryl-[acp] methyl ester + NADP+ (R10116, EC 1.1.1.100). Catalysed by 3-oxoacyl-[acyl-carrier protein] reductase: fabG (CKA38_13775).
4) 3-Hydroxyglutaryl-[acp] methyl ester => Enoylglutaryl-[acp] methyl ester. 3-Hydroxyglutaryl-[acp] methyl ester <=> Enoylglutaryl-[acp] methyl ester + H2O (R10117, EC 4.2.1.59). Catalysed by 3-hydroxyacyl-[acyl-carrier-protein] dehydratase: CKA38_04505, CKA38_11215.
5) Enoylglutaryl-[acp] methyl ester => Glutaryl-[acp] methyl ester. Enoylglutaryl-[acp] methyl ester + NADPH + H+ <=> Glutaryl-[acp] methyl ester + NADP+ (R10118, EC 1.3.1.10). Catalysed by enoyl-[acyl-carrier protein] reductase I: CKA38_11210.
6) Glutaryl-[acp] methyl ester => 3-Ketopimeloyl-[acp] methyl ester. Glutaryl-[acp] methyl ester + Malonyl-[acyl-carrier protein] <=> 3-Ketopimeloyl-[acp] methyl ester + CO2 + Acyl-carrier protein (R10119, EC 2.3.1.179, 2.3.1.41). Catalysed by 3-oxoacyl-[acyl-carrier-protein] synthase I: CKA38_04500, CKA38_06285, CKA38_07500; 3-oxoacyl-[acyl-carrier-protein] synthase II: CKA38_01830, fabF.
7) 3-Ketopimeloyl-[acp] methyl ester => 3-Hydroxypimeloyl-[acp] methyl ester. 3-Ketopimeloyl-[acp] methyl ester + NADPH + H+ <=> 3-Hydroxypimeloyl-[acp] methyl ester + NADP+ (R10120, EC 1.1.1.100). Catalysed by 3-oxoacyl-[acyl-carrier protein] reductase: fabG.
8) 3-Hydroxypimeloyl-[acp] methyl ester => Enoylpimeloyl-[acp] methyl ester. 3-Hydroxypimeloyl-[acp] methyl ester <=> Enoylpimeloyl-[acp] methyl ester + H2O (R10121, EC 4.2.1.59). Catalysed by 3-hydroxyacyl-[acyl-carrier-protein] dehydratase: CKA38_04505, CKA38_11215.
9) Enoylpimeloyl-[acp] methyl ester => Pimeloyl-[acyl-carrier protein] methyl ester. Enoylpimeloyl-[acp] methyl ester + NADPH + H+ <=> Pimeloyl-[acyl-carrier protein] methyl ester + NADP+ (R10122, EC 1.3.1.10). Catalysed by enoyl-[acyl-carrier protein] reductase I: CKA38_11210.
10) Pimeloyl-[acyl-carrier protein] methyl ester => Pimeloyl-[acyl-carrier protein]. Reaction R09725. No gene is listed for this step.

[Heme biosynthesis, bacteria, glutamyl-tRNA => coproporphyrin III => heme (module M00926, partly present)]
1) L-Glutamyl-tRNA(Glu) => (S)-4-Amino-5-oxopentanoate. Reaction R04109 (CKA38_00985), as in step 2 of module M00121.
2) (S)-4-Amino-5-oxopentanoate => 5-Aminolevulinate. Reaction R02272 (hemL), as in step 3 of module M00121.
3) 5-Aminolevulinate => Porphobilinogen. Reaction R00036 (CKA38_11730), as in step 4 of module M00121.
4) Porphobilinogen => Hydroxymethylbilane. Reaction R00084 (CKA38_10300), as in step 5 of module M00121.
5) Hydroxymethylbilane => Uroporphyrinogen III. Reaction R03165 (CKA38_09255), as in step 6 of module M00121.
6) Uroporphyrinogen III => Coproporphyrinogen III. Reaction R03197 (CKA38_04595, CKA38_06580), as in step 7 of module M00121.
7) Coproporphyrinogen III => Coproporphyrin III. Coproporphyrinogen III + 3 Oxygen <=> Coproporphyrin III + 3 Hydrogen peroxide (R04178, EC 1.3.3.15). Catalysed by protoporphyrinogen/coproporphyrinogen III oxidase: hemG.
8) Coproporphyrin III => Fe-coproporphyrin III. Fe-coproporphyrin III + 2 H+ <=> Coproporphyrin III + Fe2+ (R11329, EC 4.99.1.9). Catalysed by protoporphyrin/coproporphyrin ferrochelatase: CKA38_09395.
9) Fe-coproporphyrin III => Heme. Reaction R11522. No gene is listed for this step.

[De novo pyrimidine biosynthesis, glutamine (+ PRPP) => UMP (module M00051, partly present)]
1) L-Glutamine => Carbamoyl phosphate. 2 ATP + L-Glutamine + HCO3- + H2O <=> 2 ADP + Orthophosphate + L-Glutamate + Carbamoyl phosphate (R00575, EC 6.3.5.5). Catalysed by carbamoyl-phosphate synthase large subunit: CKA38_02145.
2) Carbamoyl phosphate => N-Carbamoyl-L-aspartate. Carbamoyl phosphate + L-Aspartate <=> Orthophosphate + N-Carbamoyl-L-aspartate (R01397, EC 2.1.3.2). Catalysed by aspartate carbamoyltransferase catalytic subunit: CKA38_10500.
3) N-Carbamoyl-L-aspartate => (S)-Dihydroorotate. (S)-Dihydroorotate + H2O <=> N-Carbamoyl-L-aspartate (R01993, EC 3.5.2.3). Catalysed by dihydroorotase: CKA38_10495.
4) (S)-Dihydroorotate => Orotate. (S)-Dihydroorotate + Quinone <=> Orotate + Hydroquinone (R01868, EC 1.3.5.2). Catalysed by dihydroorotate dehydrogenase: CKA38_07800.
5) Orotate + 5-Phospho-alpha-D-ribose 1-diphosphate => Orotidine 5'-phosphate. Orotidine 5'-phosphate + Diphosphate <=> Orotate + 5-Phospho-alpha-D-ribose 1-diphosphate (R01870, EC 2.4.2.10). Catalysed by orotate phosphoribosyltransferase: CKA38_07550.
6) Orotidine 5'-phosphate => UMP. Orotidine 5'-phosphate <=> UMP + CO2 (R00965, EC 4.1.1.23). Catalysed by orotidine-5'-phosphate decarboxylase: pyrF (CKA38_11465).

[NAD biosynthesis, aspartate => quinolinate => NAD (module M00115, partly present)]
1) L-Aspartate => Iminoaspartate. L-Aspartate + Oxygen <=> Iminoaspartate + Hydrogen peroxide (R00481, EC 1.4.3.16). Catalysed by L-aspartate oxidase: CKA38_08520.
2) Iminoaspartate => Quinolinate. Quinolinate + 2 H2O + Orthophosphate <=> Iminoaspartate + Glycerone phosphate (R04292, EC 2.5.1.72). Catalysed by quinolinate synthase: CKA38_14400.
3) Quinolinate => Nicotinate D-ribonucleotide. Reaction R03348. No gene is listed for this step.
4) Nicotinate D-ribonucleotide => Deamino-NAD+. ATP + Nicotinate D-ribonucleotide <=> Diphosphate + Deamino-NAD+ (R03005, EC 2.7.7.18). Catalysed by nicotinate-nucleotide adenylyltransferase: nadD (CKA38_04550).
5) Deamino-NAD+ => NAD+. ATP + Deamino-NAD+ + L-Glutamine + H2O <=> AMP + Diphosphate + NAD+ + L-Glutamate (R00257, EC 6.3.5.1). Catalysed by NAD+ synthase (glutamine-hydrolysing): CKA38_07845.

[Pyridoxal phosphate biosynthesis, erythrose-4P => pyridoxal-P (module M00124, partly present)]
1) D-Erythrose 4-phosphate <=> 4-Phospho-D-erythronate. Reaction R01825. No gene is listed for this step.
2) 4-Phospho-D-erythronate <=> 2-Oxo-3-hydroxy-4-phosphobutanoate. Reaction R04210. No gene is listed for this step.
3) 2-Oxo-3-hydroxy-4-phosphobutanoate <=> O-Phospho-4-hydroxy-L-threonine. Reaction R05085. No gene is listed for this step.
4) O-Phospho-4-hydroxy-L-threonine => 2-Amino-3-oxo-4-phosphonooxybutyrate. O-Phospho-4-hydroxy-L-threonine + NAD+ <=> 2-Amino-3-oxo-4-phosphonooxybutyrate + NADH + H+ (R05681, EC 1.1.1.262). Catalysed by 4-hydroxythreonine-4-phosphate dehydrogenase: pdxA (CKA38_12140).
5) 2-Amino-3-oxo-4-phosphonooxybutyrate => 3-Amino-2-oxopropyl phosphate. 2-Amino-3-oxo-4-phosphonooxybutyrate <=> 3-Amino-2-oxopropyl phosphate + CO2 (R07406, EC 1.1.1.262). Catalysed by 4-hydroxythreonine-4-phosphate dehydrogenase: pdxA.
6) 3-Amino-2-oxopropyl phosphate => Pyridoxine phosphate. 3-Amino-2-oxopropyl phosphate + 1-Deoxy-D-xylulose 5-phosphate <=> Pyridoxine phosphate + Orthophosphate + 2 H2O (R05838, EC 2.6.99.2). Catalysed by pyridoxine 5-phosphate synthase: CKA38_06215.
7) Pyridoxine phosphate => Pyridoxal phosphate. Pyridoxine phosphate + Oxygen <=> Hydrogen peroxide + Pyridoxal phosphate (R00278, EC 1.4.3.5). Catalysed by pyridoxamine 5'-phosphate oxidase: pdxH (CKA38_03860).

[Lipoic acid biosynthesis, plants and bacteria, octanoyl-ACP => dihydrolipoyl-E2/H (module M00881, partly present)]
1) Octanoyl-[acp] => [Lipoyl-carrier protein E2]-N6-octanoyl-L-lysine. Reaction R12427. No gene is listed for this step.
2) [Lipoyl-carrier protein E2]-N6-octanoyl-L-lysine => Enzyme N6-(dihydrolipoyl)lysine. [Lipoyl-carrier protein E2]-N6-octanoyl-L-lysine + [Fe-S] cluster scaffold protein carrying a [4Fe-4S]2+ cluster + 2 S-Adenosyl-L-methionine + 2 Reduced [2Fe-2S] ferredoxin + 8 H+ <=> Enzyme N6-(dihydrolipoyl)lysine + [Fe-S] cluster scaffold protein + 2 Hydrogen sulfide + 4 Fe2+ + 2 L-Methionine + 2 5'-Deoxyadenosine + 2 Oxidized [2Fe-2S] ferredoxin (R12423, EC 2.8.1.8). Catalysed by lipoyl synthase: lipA (CKA38_06980).
3) From the substrate of step 1: Octanoyl-[acp] => [Glycine cleavage system H]-N6-octanoyl-L-lysine. Octanoyl-[acp] + Glycine cleavage system H <=> [Glycine cleavage system H]-N6-octanoyl-L-lysine + Acyl-carrier protein (R12428, EC 2.3.1.181). Catalysed by lipoyl(octanoyl) transferase: CKA38_02595.
4) [Glycine cleavage system H]-N6-octanoyl-L-lysine => Dihydrolipoylprotein. [Glycine cleavage system H]-N6-octanoyl-L-lysine + [Fe-S] cluster scaffold protein carrying a [4Fe-4S]2+ cluster + 2 S-Adenosyl-L-methionine + 2 Reduced [2Fe-2S] ferredoxin + 8 H+ <=> Dihydrolipoylprotein + [Fe-S] cluster scaffold protein + 2 Hydrogen sulfide + 4 Fe2+ + 2 L-Methionine + 2 5'-Deoxyadenosine + 2 Oxidized [2Fe-2S] ferredoxin (R12424, EC 2.8.1.8). Catalysed by lipoyl synthase: lipA.

[Thiamine biosynthesis, archaea, AIR (+ NAD+) => TMP/TPP (module M00896, partly present)]
1) Glycine + NAD+ => ADP-5-ethyl-4-methylthiazole-2-carboxylate. Reaction R12026. No gene is listed for this step.
2) ADP-5-ethyl-4-methylthiazole-2-carboxylate => 2-(2-Carboxy-4-methylthiazol-5-yl)ethyl phosphate. Reaction R10711. No gene is listed for this step.
3) New starting compound: Aminoimidazole ribotide => 4-Amino-2-methyl-5-(phosphooxymethyl)pyrimidine. Reaction R03472. No gene is listed for this step.
4) 4-Amino-2-methyl-5-(phosphooxymethyl)pyrimidine => 4-Amino-5-hydroxymethyl-2-methylpyrimidine diphosphate. ATP + 4-Amino-2-methyl-5-(phosphooxymethyl)pyrimidine <=> ADP + 4-Amino-5-hydroxymethyl-2-methylpyrimidine diphosphate (R04509, EC 2.7.4.7). Catalysed by hydroxymethylpyrimidine/phosphomethylpyrimidine kinase: thiD (CKA38_01000).
5) 4-Amino-5-hydroxymethyl-2-methylpyrimidine diphosphate + 2-(2-Carboxy-4-methylthiazol-5-yl)ethyl phosphate => Thiamin monophosphate. 4-Amino-5-hydroxymethyl-2-methylpyrimidine diphosphate + 2-(2-Carboxy-4-methylthiazol-5-yl)ethyl phosphate <=> Thiamin monophosphate + Diphosphate + CO2 (R10712, EC 2.5.1.3). Catalysed by thiamine-phosphate pyrophosphorylase: thiE (CKA38_00995).
6) Thiamin monophosphate => Thiamin diphosphate. ATP + Thiamin monophosphate <=> ADP + Thiamin diphosphate (R00617, EC 2.7.4.16). Catalysed by thiamine-monophosphate kinase: thiL (CKA38_14830).

[Further reactions]
Uroporphyrinogen III => Precorrin 2. 2 S-Adenosyl-L-methionine + Uroporphyrinogen III <=> 2 S-Adenosyl-L-homocysteine + Precorrin 2 (R03194, EC 2.1.1.107). Catalysed by uroporphyrinogen III methyltransferase / synthase: CKA38_09255.
2-Methoxy-6-all-trans-polyprenyl-1,4-benzoquinol => 5-Methoxy-2-methyl-3-(all-trans-polyprenyl)benzene-1,4-diol. S-Adenosyl-L-methionine + 2-Methoxy-6-all-trans-polyprenyl-1,4-benzoquinol <=> S-Adenosyl-L-homocysteine + 5-Methoxy-2-methyl-3-(all-trans-polyprenyl)benzene-1,4-diol (R09737, EC 2.1.1.201). Catalysed by demethylmenaquinone methyltransferase / 2-methoxy-6-polyprenyl-1,4-benzoquinol methylase: CKA38_07245.
Cob(II)yrinate a,c diamide => Adenosyl cobyrinate a,c diamide. 2 ATP + 2 Cob(II)yrinate a,c diamide + [Reduced NADPH---hemoprotein reductase] <=> 2 Triphosphate + 2 Adenosyl cobyrinate a,c diamide + [Oxidized NADPH---hemoprotein reductase] (R12184, EC 2.5.1.17). Catalysed by cob(I)alamin adenosyltransferase: cobO (CKA38_08100).
Dimethylbenzimidazole => N1-(5-Phospho-alpha-D-ribosyl)-5,6-dimethylbenzimidazole. Nicotinate D-ribonucleotide + Dimethylbenzimidazole <=> Nicotinate + N1-(5-Phospho-alpha-D-ribosyl)-5,6-dimethylbenzimidazole + H+ (R04148, EC 2.4.2.21). Catalysed by nicotinate-nucleotide--dimethylbenzimidazole phosphoribosyltransferase: cobT (CKA38_08105).
N1-(5-Phospho-alpha-D-ribosyl)-5,6-dimethylbenzimidazole => alpha-Ribazole. N1-(5-Phospho-alpha-D-ribosyl)-5,6-dimethylbenzimidazole + H2O <=> alpha-Ribazole + Orthophosphate (R04594, EC 3.1.3.73). Catalysed by alpha-ribazole phosphatase: CKA38_08125.
Adenosine-GDP-cobinamide + alpha-Ribazole => Cobamide coenzyme. Cobamide coenzyme + GMP <=> Adenosine-GDP-cobinamide + alpha-Ribazole (R05223, EC 2.7.8.26). Catalysed by adenosylcobinamide-GDP ribazoletransferase: CKA38_08115.
D-Fructose 6-phosphate => D-Mannose 6-phosphate. D-Mannose 6-phosphate <=> D-Fructose 6-phosphate (R00772, EC 5.3.1.8). Catalysed by mannose-6-phosphate isomerase: CKA38_12320.
GDP-mannose <=> GDP-L-galactose (R00889, EC 5.1.3.18). Catalysed by GDP-D-mannose 3', 5'-epimerase: CKA38_01420.
UDP-glucose => UDP-glucuronate. UDP-glucose + H2O + 2 NAD+ <=> UDP-glucuronate + 2 NADH + 2 H+ (R00286, EC 1.1.1.22). Catalysed by UDPglucose 6-dehydrogenase: CKA38_13880.
beta-D-Glucuronoside => D-Glucuronate. H2O + beta-D-Glucuronoside <=> D-Glucuronate + Alcohol (R01478, EC 3.2.1.31). Catalysed by beta-glucuronidase: CKA38_09590.
Thiamin monophosphate => Thiamine. Thiamin monophosphate + H2O <=> Thiamine + Orthophosphate (R02135, EC 3.1.3.1). Catalysed by alkaline phosphatase: CKA38_00530.
3-Aminopropanal => beta-Alanine. 3-Aminopropanal + NAD+ + H2O <=> beta-Alanine + NADH + H+ (R00904, EC 1.2.1.3). Catalysed by aldehyde dehydrogenase (NAD+): CKA38_11555.
GTP => 7,8-Dihydroneopterin 3'-triphosphate. GTP + H2O <=> 7,8-Dihydroneopterin 3'-triphosphate + Formate (R00424, EC 3.5.4.16). Catalysed by GTP cyclohydrolase IB: CKA38_09475.
4-Methyl-5-(2-phosphooxyethyl)thiazole + 4-Amino-5-hydroxymethyl-2-methylpyrimidine diphosphate => Thiamin monophosphate. 4-Amino-5-hydroxymethyl-2-methylpyrimidine diphosphate + 4-Methyl-5-(2-phosphooxyethyl)thiazole <=> Diphosphate + Thiamin monophosphate (R03223, EC 2.5.1.3). Catalysed by thiamine-phosphate pyrophosphorylase: thiE.
NAD+ => NADP+. ATP + NAD+ <=> ADP + NADP+ (R00104, EC 2.7.1.23). Catalysed by NAD+ kinase: CKA38_14010.
Dihydrofolate <=> Folate. Dihydrofolate + NAD+ <=> Folate + NADH + H+ (R02235, EC 1.5.1.3). Catalysed by dihydrofolate reductase: CKA38_13655.
Folate => Tetrahydrofolate. Tetrahydrofolate + 2 NAD+ <=> Folate + 2 NADH + 2 H+ (R00937, EC 1.5.1.3). Catalysed by dihydrofolate reductase: CKA38_13655.
Tetrahydrofolate <=> THF-L-glutamate. ATP + Tetrahydrofolate + L-Glutamate <=> ADP + Orthophosphate + THF-L-glutamate (R00942, EC 6.3.2.17). Catalysed by dihydrofolate synthase / folylpolyglutamate synthase: CKA38_08695.
Folate => Tetrahydrofolate. Tetrahydrofolate + 2 NADP+ <=> Folate + 2 NADPH + 2 H+ (R00940, EC 1.5.1.3). Catalysed by dihydrofolate reductase: CKA38_13655.
Dihydrofolate <=> Folate. Dihydrofolate + NADP+ <=> Folate + NADPH + H+ (R02236, EC 1.5.1.3). Catalysed by dihydrofolate reductase: CKA38_13655.
UDP-glucuronate <=> UDP-D-galacturonate (R01385, EC 5.1.3.6). Catalysed by UDP-glucuronate 4-epimerase: CKA38_07225.
Thiamine => 5-(2-Hydroxyethyl)-4-methylthiazole + 4-Amino-5-hydroxymethyl-2-methylpyrimidine. Thiamine + H2O <=> 4-Amino-5-hydroxymethyl-2-methylpyrimidine + 5-(2-Hydroxyethyl)-4-methylthiazole + H+ (R02133, EC 3.5.99.2). Catalysed by thiaminase (transcriptional activator TenA): tenA (CKA38_02200).
4-Amino-5-hydroxymethyl-2-methylpyrimidine => 4-Amino-2-methyl-5-(phosphooxymethyl)pyrimidine. ATP + 4-Amino-5-hydroxymethyl-2-methylpyrimidine <=> ADP + 4-Amino-2-methyl-5-(phosphooxymethyl)pyrimidine (R03471, EC 2.7.1.49). Catalysed by hydroxymethylpyrimidine/phosphomethylpyrimidine kinase: thiD.
5-(2-Hydroxyethyl)-4-methylthiazole => 4-Methyl-5-(2-phosphooxyethyl)thiazole. ATP + 5-(2-Hydroxyethyl)-4-methylthiazole <=> ADP + 4-Methyl-5-(2-phosphooxyethyl)thiazole (R04448, EC 2.7.1.50). Catalysed by hydroxyethylthiazole kinase: CKA38_00990.
Enzyme N6-(dihydrolipoyl)lysine <=> Enzyme N6-(lipoyl)lysine. Enzyme N6-(dihydrolipoyl)lysine + NAD+ <=> Enzyme N6-(lipoyl)lysine + NADH + H+ (R07618, EC 1.8.1.4). Catalysed by dihydrolipoyl dehydrogenase: lpdA (CKA38_00155), lpdA (CKA38_07545).
L-Methionine => S-Adenosyl-L-methionine. Orthophosphate + Diphosphate + S-Adenosyl-L-methionine <=> ATP + L-Methionine + H2O (R00177, EC 2.5.1.6). Catalysed by S-adenosylmethionine synthetase: CKA38_10090.
Nicotinamide => Nicotinate. Nicotinamide + H2O <=> Nicotinate + Ammonia (R01268, EC 3.5.1.19). Catalysed by nicotinamidase/pyrazinamidase: CKA38_04130.
Nicotinate => Nicotinate D-ribonucleotide. Nicotinate D-ribonucleotide + Diphosphate + ADP + Orthophosphate <=> Nicotinate + 5-Phospho-alpha-D-ribose 1-diphosphate + ATP + H2O + H+ (R01724, EC 6.3.4.21). Catalysed by nicotinate phosphoribosyltransferase: CKA38_07580.
Cob(I)alamin => Cobamide coenzyme. ATP + Cob(I)alamin <=> Triphosphate + Cobamide coenzyme (R01492, EC 2.5.1.17). Catalysed by cob(I)alamin adenosyltransferase: cobO.
7,8-Dihydrobiopterin => Tetrahydrobiopterin. Tetrahydrobiopterin + NADP+ <=> 7,8-Dihydrobiopterin + NADPH + H+ (R11765, EC 1.5.1.3). Catalysed by dihydrofolate reductase: CKA38_13655.
THF-polyglutamate <=> THF-polyglutamate. ATP + THF-polyglutamate(n) + L-Glutamate <=> ADP + Orthophosphate + THF-polyglutamate(n+1) (R04241, EC 6.3.2.17). Catalysed by dihydrofolate synthase / folylpolyglutamate synthase: CKA38_08695.

[Modules complete in this genome]
Tetrahydrofolate biosynthesis, GTP => THF (M00126)
Adenine ribonucleotide biosynthesis, IMP => ADP,ATP (M00049)
Pyrimidine ribonucleotide biosynthesis, UMP => UDP/UTP,CDP/CTP (M00052)
C1-unit interconversion, prokaryotes (M00140)
Pantothenate biosynthesis, valine/L-aspartate => pantothenate (M00119)
Coenzyme A biosynthesis, pantothenate => CoA (M00120)
Heme biosynthesis, plants and bacteria, glutamate => heme (M00121)
